One subsystem of TRUNC_050 (petemeng/metagenomics-best-practices), a genome-scale metabolic model of an organism or community that the file does not name: 6 reactions and 1 gene.

1. 4-hydroxybenzaldehyde:NAD+ oxidoreductase, EC 1.2.1.28
   H2O + NAD + p-Hydroxybenzaldehyde <-> 2 H+ + NADH + 4-Hydroxybenzoate  (cytosol)
   Genes: TRUNC_050__k141_48685_4

2. Benzaldehyde:NAD+ oxidoreductase, EC 1.2.1.28
   H2O + NAD + Benzaldehyde <-> 2 H+ + NADH + Benzoate  (cytosol)
   Genes: TRUNC_050__k141_48685_4

3. p-Methylbenzaldehyde:NADP+ oxidoreductase, EC 1.2.1.28
   H2O + NADP + p-Tolualdehyde <-> 2 H+ + NADPH + Toluate  (cytosol)

4. rxn03934, EC 1.2.1.28
   H2O + NADP + o-Tolualdehyde <-> 2 H+ + NADPH + o-Toluate  (cytosol)

5. rxn03935, EC 1.2.1.28
   H2O + NADP + m-Tolualdehyde <-> 2 H+ + NADPH + m-toluate  (cytosol)

6. 3-hydroxybenzaldehyde:NAD+ oxidoreductase, EC 1.2.1.28
   H2O + NAD + 3-Hydroxybenzaldehyde <-> 2 H+ + NADH + 3-Hydroxybenzoate  (cytosol)
   Genes: TRUNC_050__k141_48685_4

Subsystem: toluene degradation to benzoate